1206745.3 (emmamglass/Bacterial_Pathogens_GENRE_Database): Phenylpropanoid biosynthesis
Organism: Helicobacter cinaedi CCUG 18818 = ATCC BAA-847
3 reactions and 2 genes.
The model file names no subsystems; reactions are grouped by the subsystem or pathway that their identifiers have in BiGG, VMH, KEGG or MetaCyc, so a group may be only a fragment of its pathway.
Identifiers like hcb:HCBAA847_0947 are KEGG genes, often of other species, which seem to stand in for this genome's matching genes.

- 4-Coumarate + H+ => 4-Vinylphenol + CO2 in the cytosol. phenylacrylic acid decarboxylase (EC 4.1.1.-), encoded by hcb:HCBAA847_0947.
- Caffeate + H+ => 3,4-Dihydroxystyrene + CO2 in the cytosol. rxn02415 (EC 4.1.1.-), encoded by hcb:HCBAA847_0947.
- 5-Hydroxyferuloyl-CoA + S-Adenosyl-L-methionine <=> Sinapoyl-CoA + S-Adenosyl-homocysteine + H+ in the cytosol. S-Adenosyl-L-Methionine:Caffeoyl-Coa 3-O-Methyltransferase (EC 2.1.1.104), encoded by cff:CFF8240_1591.